iECIAI39_1322 (pascalaldo/bigg_models_data): Reactions with no subsystem
Organism: an organism or community that the file does not name
32 reactions and 25 genes.

- Sucrose + H2O -> D-Fructose + D-Glucose in the cytosol. sucrose hydrolyzing enzyme (EC 2.4.1.10, 2.4.1.4, 2.4.1.9), encoded by scrB.
- Methylglyoxal + D-Fructose 1,6-bisphosphate -> 6-deoxy-5-ketofructose 1-phosphate + Glyceraldehyde 3-phosphate in the cytosol. 6 deoxy 5 ketofructose 1 phosphate synthase 2 (from fdp) (EC 2.2.1.11), encoded by fbp2.
- H2O + UTP -> UDP + Phosphate + H+ in the cytosol. nucleoside-triphosphatase (UTP) (EC 3.1.3.2, 3.6.1.15, 3.6.1.39), encoded by ntpd2.
- ATP + heptosyl-phospho-heptosyl-heptosyl-kdo2-lipidA -> H+ + phospho-heptosyl-phospho-heptosyl-heptosyl-kdo2-lipidA + ADP in the cytosol. LPS heptose kinase II (LPS core synthesis), encoded by rfaY.
- galactosyl-glucosyl-inner core oligosaccharide lipid A + UDPglucose -> UDP + H+ + glucosyl-galactosyl-glucosyl-inner core oligosaccharide lipid A in the cytosol. glucosyltransferase II (LPS core synthesis), encoded by rfaI.
- UDPglucose + glucosyl-galactosyl-glucosyl-inner core oligosaccharide lipid A -> UDP + H+ + glucosyl-glucosyl-galactosyl-glucosyl-inner core oligosaccharide lipid A in the cytosol. glucosyltransferase III (LPS core synthesis), encoded by ECIAI39_4144.
- H2O + 2,3-dehydroadipyl-CoA -> (3S)-3-Hydroxyadipyl-CoA in the cytosol. 2,3-dehydroadipyl-CoA hydratase (EC 4.2.1.17), encoded by fadB or fadJ.
- Phosphoenolpyruvate + H2O + N-Acetyl-D-mannosamine -> N-Acetylneuraminate + Phosphate in the cytosol. N-Acetylneuraminate pyruvate-lyase (EC 2.5.1.56), encoded by ECIAI39_3443.
- N-Acetylneuraminate + CTP -> CMP-N-acetylneuraminate + Diphosphate in the cytosol. CTP:N-acylneuraminate cytidylyltransferase (EC 2.7.7.43), encoded by ECIAI39_3442.
- NAD+ + Palmitoyl-CoA (n-C16:0CoA) -> H+ + NADH + trans-Hexadec-2-enoyl-CoA in the cytosol. acyl-CoA dehydrogenase (hexadecanoyl-CoA), encoded by ECIAI39_0431.
- L-Histidine -> Urocanate + Ammonium in the cytosol. histidase, encoded by ECIAI39_0694.
- 4-Imidazolone-5-propanoate + H2O -> H+ + N-Formimidoyl-L-glutamate in the cytosol. imidazolonepropionase (EC 3.5.2, 3.5.2.7), encoded by ECIAI39_0691.
- N-Formimidoyl-L-glutamate + H+ + H2O -> Formamide + L-Glutamate in the cytosol. formimidoylglutamase (EC 3.5.3.8), encoded by ECIAI39_0692.
- 2.4e-05 Co2+ [cytosol] + 0.209121 GTP [cytosol] + 0.154187 Glycogen [cytosol] + 0.012366 phosphatidylethanolamine (dihexadecanoyl, n-C16:0) [cytosol] + 48.7529 H2O [cytosol] + 0.03327 Putrescine [cytosol] + 0.000223 Heme O [cytosol] + 9.8e-05 Succinyl-CoA [cytosol] + 0.006388 Fe2+ [cytosol] + 0.000223 chorismate [cytosol] + 0.001345 two linked disacharide tripeptide murein units (uncrosslinked, middle of chain) [periplasm] + 0.000223 FAD [cytosol] + 0.00229 cardiolipin (tetrahexadec-9-enoyl, n-C16:1) [periplasm] + 0.004126 Sulfate [cytosol] + 3.1e-05 Malonyl-CoA [cytosol] + 0.012747 phosphatidylethanolamine (dioctadec-11-enoyl, n-C18:1) [periplasm] + 0.000168 CoA [cytosol] + 7e-06 molybdopterin cytosine dinucleotide [cytosol] + 0.002944 cardiolipin (tetrahexadecanoyl, n-C16:0) [periplasm] + 0.246506 L-Threonine [cytosol] + 0.024805 dATP [cytosol] + 0.180021 L-Phenylalanine [cytosol] + 0.000223 S-Adenosyl-L-methionine [cytosol] + 0.209684 L-Serine [cytosol] + 4.5e-05 NADH [cytosol] + 0.333448 L-Lysine [cytosol] + 0.008253 magnesium [cytosol] + 0.004952 Calcium [cytosol] + 0.000658 Mn2+ [cytosol] + 0.255712 L-Glutamate [cytosol] + 0.088988 L-Cysteine [cytosol] + 0.18569 potassium [cytosol] + 0.005448 two disacharide linked murein units, tetrapeptide corsslinked tetrapeptide (A2pm->D-ala) (middle of chain) [periplasm] + 0.001961 Phosphatidylglycerol (dioctadec-11-enoyl, n-C18:1) [periplasm] + 0.092056 L-Histidine [cytosol] + 0.002288 Phosphatidylglycerol (dioctadec-11-enoyl, n-C18:1) [cytosol] + 2.5e-05 [2Fe-2S] iron-sulfur cluster [cytosol] + 0.000223 2-Demethylmenaquinol 8 [cytosol] + 0.000279 Acetyl-CoA [cytosol] + 0.282306 L-Isoleucine [cytosol] + 0.28742 L-Arginine [cytosol] + 0.000335 NADPH [cytosol] + 0.214798 L-Proline [cytosol] + 0.255712 L-Glutamine [cytosol] + 0.000324 Zinc [cytosol] + 0.008151 core oligosaccharide lipid A [extracellular space] + 7e-06 Molybdate [cytosol] + 0.005707 Phosphatidylglycerol (dihexadecanoyl, n-C16:0) [cytosol] + 2e-06 Biotin [cytosol] + 0.007428 Fe3+ [cytosol] + 0.437778 L-Leucine [cytosol] + 0.499149 L-Alanine [cytosol] + 0.025612 dCTP [cytosol] + 0.000673 three disacharide linked murein units (tetrapeptide crosslinked tetrapeptide (A2pm->D-ala) & tetrapeptide corsslinked tetrapeptide (A2pm->D-ala)) (middle of chain) [periplasm] + 0.000223 Adenosylcobalamin [cytosol] + 0.149336 L-Methionine [cytosol] + 0.024732 phosphatidylethanolamine (dihexadec-9enoyl, n-C16:1) [periplasm] + 0.000112 NADP+ [cytosol] + 0.005381 two linked disacharide tetrapeptide murein units (uncrosslinked, middle of chain) [periplasm] + 0.000223 Reduced glutathione [cytosol] + 3e-06 lipoate (protein bound) [cytosol] + 0.140101 UTP [cytosol] + 0.004957 phosphatidylethanolamine (dioctadec-11-enoyl, n-C18:1) [cytosol] + 0.001787 NAD+ [cytosol] + 0.003805 Phosphatidylglycerol (dihexadec-9-enoyl, n-C16:1) [periplasm] + 0.000116 bis-molybdopterin guanine dinucleotide [cytosol] + 0.004439 Phosphatidylglycerol (dihexadec-9-enoyl, n-C16:1) [cytosol] + 0.411184 L-Valine [cytosol] + 0.006744 Spermidine [cytosol] + 0.000223 Thiamine diphosphate [cytosol] + 0.000223 Ubiquinol-8 [cytosol] + 0.000223 Enterochelin [cytosol] + 0.595297 Glycine [cytosol] + 0.024805 dTTP [cytosol] + 0.000223 5-Methyltetrahydrofolate [cytosol] + 0.000248 [4Fe-4S] iron-sulfur cluster [cytosol] + 0.000223 Menaquinol 8 [cytosol] + 0.000674 Cu2+ [cytosol] + 5.5e-05 Undecaprenyl diphosphate [cytosol] + 0.129799 CTP [cytosol] + 0.000223 Protoheme [cytosol] + 0.000223 10-Formyltetrahydrofolate [cytosol] + 7e-06 molybdopterin guanine dinucleotide [cytosol] + 0.234232 L-Aspartate [cytosol] + 0.00118 cardiolipin (tetraoctadec-11-enoyl, n-C18:1) [periplasm] + 0.004892 Phosphatidylglycerol (dihexadecanoyl, n-C16:0) [periplasm] + 0.031798 phosphatidylethanolamine (dihexadecanoyl, n-C16:0) [periplasm] + 0.234232 L-Asparagine [cytosol] + 0.004952 Chloride [cytosol] + 0.000223 Pyridoxal 5'-phosphate [cytosol] + 0.000307 nickel [cytosol] + 0.055234 L-Tryptophan [cytosol] + 0.000605 two disacharide linked murein units, tripeptide crosslinked tetrapeptide (A2pm->D-ala) (middle of chain) [periplasm] + 0.000223 Siroheme [cytosol] + 0.009618 phosphatidylethanolamine (dihexadec-9enoyl, n-C16:1) [cytosol] + 54.12 ATP [cytosol] + 0.000223 5,10-Methylenetetrahydrofolate [cytosol] + 0.000223 Riboflavin [cytosol] + 0.000223 5,6,7,8-Tetrahydrofolate [cytosol] + 0.133993 L-Tyrosine [cytosol] + 0.012379 Ammonium [cytosol] + 0.025612 dGTP [cytosol] -> 53.9459 Phosphate [cytosol] + 53.95 H+ [cytosol] + 0.749831 Diphosphate [cytosol] + 53.95 ADP [cytosol]. E. coli biomass objective function (iJO1366) - WT - with 53.95 GAM estimate, no gene assigned.
- 2.5e-05 Co2+ [cytosol] + 0.612638 Glycine [cytosol] + 0.000323 nickel [cytosol] + 0.006715 Fe2+ [cytosol] + 0.000223 FAD [cytosol] + 0.153686 L-Methionine [cytosol] + 0.513689 L-Alanine [cytosol] + 0.019456 KDO(2)-lipid IV(A) [extracellular space] + 0.137896 L-Tyrosine [cytosol] + 0.013894 two disacharide linked murein units, pentapeptide crosslinked tetrapeptide (A2pm->D-ala) (middle of chain) [periplasm] + 0.253687 L-Threonine [cytosol] + 0.343161 L-Lysine [cytosol] + 0.008675 magnesium [cytosol] + 0.005205 Calcium [cytosol] + 0.000691 Mn2+ [cytosol] + 0.09158 L-Cysteine [cytosol] + 0.000576 CoA [cytosol] + 0.001831 NAD+ [cytosol] + 0.000223 S-Adenosyl-L-methionine [cytosol] + 0.195193 potassium [cytosol] + 0.295792 L-Arginine [cytosol] + 0.221055 L-Proline [cytosol] + 0.26316 L-Glutamine [cytosol] + 0.000341 Zinc [cytosol] + 7e-06 Molybdate [cytosol] + 0.000223 Protoheme [cytosol] + 0.005205 Chloride [cytosol] + 0.007808 Fe3+ [cytosol] + 0.450531 L-Leucine [cytosol] + 0.185265 L-Phenylalanine [cytosol] + 0.027017 dCTP [cytosol] + 0.056843 L-Tryptophan [cytosol] + 0.02106 phosphatidylethanolamine (dihexadec-9enoyl, n-C16:1) [periplasm] + 0.004338 Sulfate [cytosol] + 0.000447 NADP+ [cytosol] + 0.094738 L-Histidine [cytosol] + 0.144104 UTP [cytosol] + 0.017868 phosphatidylethanolamine (dihexadecanoyl, n-C16:0) [cytosol] + 2.6e-05 [2Fe-2S] iron-sulfur cluster [cytosol] + 0.423162 L-Valine [cytosol] + 0.000122 bis-molybdopterin guanine dinucleotide [cytosol] + 0.000223 Thiamine diphosphate [cytosol] + 0.00026 [4Fe-4S] iron-sulfur cluster [cytosol] + 0.000709 Cu2+ [cytosol] + 0.000223 Siroheme [cytosol] + 0.026166 dTTP [cytosol] + 0.215792 L-Serine [cytosol] + 48.6015 H2O [cytosol] + 5.5e-05 Undecaprenyl diphosphate [cytosol] + 0.133508 CTP [cytosol] + 0.000223 10-Formyltetrahydrofolate [cytosol] + 0.241055 L-Aspartate [cytosol] + 0.000223 2-Octaprenyl-6-hydroxyphenol [cytosol] + 0.026166 dATP [cytosol] + 0.045946 phosphatidylethanolamine (dihexadecanoyl, n-C16:0) [periplasm] + 0.26316 L-Glutamate [cytosol] + 2e-06 Biotin [cytosol] + 0.000223 Pyridoxal 5'-phosphate [cytosol] + 0.215096 GTP [cytosol] + 0.290529 L-Isoleucine [cytosol] + 0.054154 phosphatidylethanolamine (dihexadec-9enoyl, n-C16:1) [cytosol] + 54.1248 ATP [cytosol] + 0.000223 5,10-Methylenetetrahydrofolate [cytosol] + 0.241055 L-Asparagine [cytosol] + 0.000223 Riboflavin [cytosol] + 0.000223 5,6,7,8-Tetrahydrofolate [cytosol] + 0.013013 Ammonium [cytosol] + 0.027017 dGTP [cytosol] -> 0.773903 Diphosphate [cytosol] + 53.9457 Phosphate [cytosol] + 53.95 ADP [cytosol] + 53.95 H+ [cytosol]. E. coli biomass objective function (iJO1366) - core - with 53.95 GAM estimate, no gene assigned.
- ATP + Nicotinate D-ribonucleoside -> Nicotinate D-ribonucleotide + H+ + ADP in the cytosol. Nicotinate D-ribonucleotide synthase (ATP) (EC 2.7.1.173), encoded by (ECIAI39_3052) or (ECIAI39_3048) or (ECIAI39_3051).
- L-Lysine -> (3S)-3,6-Diaminohexanoate in the cytosol. lysine 2,3-aminomutase (EC 5.4.3.2), encoded by ECIAI39_4611.
- S-Adenosyl-L-methionine + 2-Octaprenyl-6-methoxy-1,4-benzoquinone -> 2-Octaprenyl-3-methyl-6-methoxy-1,4-benzoquinone + H+ + S-Adenosyl-L-homocysteine in the cytosol. URFGTT (EC 2.1.1.163, 2.1.1.201), encoded by ECIAI39_3162.
- NADP+ + D-Sorbitol 6-phosphate -> NADPH + H+ + Sorbose 1-phosphate in the cytosol. L-sorbosone dehydrogenase, encoded by ECIAI39_4412.
- NAD+ + Decanoyl-CoA (n-C10:0CoA) -> H+ + NADH + trans-Dec-2-enoyl-CoA in the cytosol. acyl-CoA dehydrogenase (decanoyl-CoA) (EC 1.3.99.3), encoded by ECIAI39_0431.
- NAD+ + Dodecanoyl-CoA (n-C12:0CoA) -> H+ + NADH + trans-Dodec-2-enoyl-CoA in the cytosol. acyl-CoA dehydrogenase (dodecanoyl-CoA), encoded by ECIAI39_0431.
- H+ + trans-Hex-2-enoyl-CoA + NADH -> NAD+ + Hexanoyl-CoA (n-C6:0CoA) in the cytosol. acyl-CoA dehydrogenase (hexanoyl-CoA) (EC 1.3.1.44), encoded by ECIAI39_0431.
- NAD+ + Octanoyl-CoA (n-C8:0CoA) -> H+ + NADH + trans-Oct-2-enoyl-CoA in the cytosol. acyl-CoA dehydrogenase (octanoyl-CoA) (EC 1.3.99.3), encoded by ECIAI39_0431.
- Tetradecanoyl-CoA (n-C14:0CoA) + NAD+ -> H+ + trans-Tetradec-2-enoyl-CoA + NADH in the cytosol. acyl-CoA dehydrogenase (tetradecanoyl-CoA) (EC 1.3.99.3), encoded by ECIAI39_0431.
- NMN + H2O -> N-Ribosylnicotinamide + Phosphate in the cytosol. Nicotinamide ribonucleotide phosphohydrolase (EC 3.1.3.-, 3.1.3.5), encoded by (ECIAI39_3052) or (ECIAI39_3048) or (ECIAI39_3051).
- Raffinose + H2O -> Melibiose + D-Fructose in the cytosol. raffinose hydrolyzing enzyme (EC 3.2.1.26), encoded by ECIAI39_2966.
- (S)-3-Hydroxyisobutyryl-CoA + H2O -> H+ + 3-Hydroxy-2-methylpropanoate + CoA in the cytosol. 3-hydroxyisobutyryl-CoA hydrolase (EC 3.1.2.4), encoded by ECIAI39_4672.
- FAD + L-Malate -> FADH2 + Oxaloacetate in the cytosol. (S)-Malate:(acceptor) oxidoreductase (EC 1.1.5.4), encoded by ECIAI39_2347.
- 2-Demethylmenaquinone 8 + S-Adenosyl-L-methionine -> Menaquinone 8 + H+ + S-Adenosyl-L-homocysteine in the cytosol. S-adenosylmethione:2-demethylmenaquinone methyltransferase, encoded by ECIAI39_3162.
- Phenylpyruvate + O2 -> CO2 + 2-Hydroxyphenylacetate in the cytosol. Phenylpyruvate:oxygen oxidoreductase (hydroxylating,decarboxylating) (EC 1.13.11.27), encoded by ECIAI39_4673.
- Phosphoenolpyruvate [cytosol] + cellobiose [extracellular space] -> 6-Phospho-beta-D-glucosyl-(1,4)-D-glucose [cytosol] + Pyruvate [periplasm]. cellobiose transport via PEP:Pyr PTS, encoded by ECIAI39_1833.
- Sucrose 6-phosphate + H2O -> D-Glucose 6-phosphate + D-Fructose in the cytosol. beta-fructofuranosidase, encoded by ECIAI39_2966.

Genes: scrB, fbp2, ntpd2, rfaY, rfaI, fadB, fadJ, ECIAI39_3443, ECIAI39_4144, ECIAI39_3442, ECIAI39_0431, ECIAI39_0694, ECIAI39_0691, ECIAI39_3052, ECIAI39_3048, ECIAI39_3051, ECIAI39_4611, ECIAI39_3162, ECIAI39_4412, ECIAI39_2966, ECIAI39_4672, ECIAI39_0692, ECIAI39_2347, ECIAI39_4673, ECIAI39_1833